ppGpp biosynthesis in Ectocarpus
Subsystem of phaeogem Ectocarpus sp6 SP, a genome-scale metabolic model of Ectocarpus. It holds 5 reactions and 31 genes.

1. nucleoside diphosphate kinase
   ATP + GDP -> ADP + GTP  (cytosol)
   Genes: (Ecto_sp6_S_contig31_9544_1) or (Ecto_sp6_S_contig21_6665_1) or (Ecto_sp6_S_contig66_15509_1) or (Ecto_sp6_S_contig28_8435_1) or (Ecto_sp6_S_contig13_2728_1) or (Ecto_sp6_S_contig7_15932_1) or (Ecto_sp6_S_contig18_5243_1) or (Ecto_sp6_S_contig38_10980_1) or (Ecto_sp6_S_contig15_4060_1) or (Ecto_sp6_S_contig129_2594_1) or (Ecto_sp6_S_contig1_346_1) or (Ecto_sp6_S_contig7_16010_1) or (Ecto_sp6_S_contig129_2593_1) or (Ecto_sp6_S_contig16_4586_1) or (Ecto_sp6_S_contig1_345_1) or (Ecto_sp6_S_contig28_8349_1) or (Ecto_sp6_S_contig110_1490_1) or (Ecto_sp6_S_contig13_2698_1) or (Ecto_sp6_S_contig41_11929_1) or (Ecto_sp6_S_contig40_11766_1) or (Ecto_sp6_S_contig399_11213_1) or (Ecto_sp6_S_contig13_2728_1 and Ecto_sp6_S_contig18_5243_1) or (Ecto_sp6_S_contig133_3026_1) or (Ecto_sp6_S_contig129_2593_1 and Ecto_sp6_S_contig40_11766_1) or (Ecto_sp6_S_contig105_983_1)

2. GDP diphosphokinase
   ATP + GDP -> AMP + ppGpp + H+  (cytosol)
   Genes: (Ecto_sp6_S_contig71_16299_1) or (Ecto_sp6_S_contig46_12693_1) or (Ecto_sp6_S_contig45_12480_1) or (Ecto_sp6_S_contig22_6778_1) or (Ecto_sp6_S_contig5_13214_1 and Ecto_sp6_S_contig5_13215_1) or (Ecto_sp6_S_contig5_13214_1) or (Ecto_sp6_S_contig86_17724_1) or (Ecto_sp6_S_contig5_13215_1) or (Ecto_sp6_S_contig5_13214_1 and Ecto_sp6_S_contig5_13215_1 and Ecto_sp6_S_contig22_6778_1)

3. guanosine-3',5'-bis(diphosphate) 3'-diphosphatase
   ppGpp + H2O -> diphosphate + GDP  (cytosol)
   Genes: (Ecto_sp6_S_contig15_4076_1) or (Ecto_sp6_S_contig46_12693_1) or (Ecto_sp6_S_contig22_6778_1) or (Ecto_sp6_S_contig45_12480_1) or (Ecto_sp6_S_contig5_13214_1 and Ecto_sp6_S_contig5_13215_1)

4. ATP:GTP 3'-pyrophosphotransferase
   ATP + GTP -> pppGpp + AMP + H+  (cytosol)
   Genes: (Ecto_sp6_S_contig46_12693_1) or (Ecto_sp6_S_contig5_13214_1) or (Ecto_sp6_S_contig45_12480_1) or (Ecto_sp6_S_contig86_17724_1) or (Ecto_sp6_S_contig22_6778_1) or (Ecto_sp6_S_contig5_13215_1) or (Ecto_sp6_S_contig71_16299_1) or (Ecto_sp6_S_contig5_13214_1 and Ecto_sp6_S_contig5_13215_1) or (Ecto_sp6_S_contig5_13214_1 and Ecto_sp6_S_contig5_13215_1 and Ecto_sp6_S_contig22_6778_1)

5. guanosine-3',5'-bis(diphosphate) 3'-diphosphatase
   pppGpp + H2O -> GTP + diphosphate  (cytosol)
   Genes: (Ecto_sp6_S_contig22_6778_1) or (Ecto_sp6_S_contig45_12480_1) or (Ecto_sp6_S_contig5_13214_1 and Ecto_sp6_S_contig5_13215_1) or (Ecto_sp6_S_contig46_12693_1) or (Ecto_sp6_S_contig15_4076_1)